Tyrosine metabolism - Stenotrophomonas sp. LM091
KEGG pathway slm00350
Organism: Stenotrophomonas sp. LM091 (Prokaryotes > Bacteria > other Gammaproteobacteria > Stenotrophomonas)
Projected from a reference pathway through KEGG orthologs, so not all of it need apply to this organism.
Class: Metabolism > Amino acid metabolism

[Tyrosine degradation, tyrosine => homogentisate (module M00044, complete in this genome)]
(1) L-Tyrosine <=> 3-(4-Hydroxyphenyl)pyruvate. L-Tyrosine + 2-Oxoglutarate <=> 3-(4-Hydroxyphenyl)pyruvate + L-Glutamate (R00734, EC 2.6.1.57, 2.6.1.9). Catalysed by histidinol-phosphate aminotransferase: BIZ42_00940, BIZ42_02530, BIZ42_18075; aromatic-amino-acid transaminase: BIZ42_09630.
(2) 3-(4-Hydroxyphenyl)pyruvate => Homogentisate. 3-(4-Hydroxyphenyl)pyruvate + Oxygen <=> Homogentisate + CO2 (R02521, EC 1.13.11.27). Catalysed by 4-hydroxyphenylpyruvate dioxygenase: BIZ42_08210.
(3) Homogentisate => 4-Maleylacetoacetate. Homogentisate + Oxygen <=> 4-Maleylacetoacetate (R02519, EC 1.13.11.5). Catalysed by homogentisate 1,2-dioxygenase: BIZ42_08205.
(4) 4-Maleylacetoacetate <=> 4-Fumarylacetoacetate (R03181, EC 5.2.1.2). Catalysed by maleylacetoacetate isomerase: BIZ42_11850.
(5) 4-Fumarylacetoacetate => Acetoacetate + Fumarate. Acetoacetate + Fumarate <=> 4-Fumarylacetoacetate + H2O (R01364, EC 3.7.1.2). Catalysed by fumarylacetoacetate (FAA) hydrolase: BIZ42_11845.

[Further reactions]
  3-Fumarylpyruvate => Pyruvate + Fumarate. 3-Fumarylpyruvate + H2O <=> Fumarate + Pyruvate (R01085, EC 3.7.1.20). Catalysed by fumarylpyruvate hydrolase: BIZ42_05535.
  4-Hydroxyphenylacetaldehyde => 4-Hydroxyphenylethanol. 4-Hydroxyphenylethanol + NAD+ <=> 4-Hydroxyphenylacetaldehyde + NADH + H+ (R04304, EC 1.1.1.90). Catalysed by aryl-alcohol dehydrogenase: BIZ42_07025.
  Succinate semialdehyde => Succinate. Succinate semialdehyde + NAD+ + H2O <=> Succinate + NADH + H+ (R00713, EC 1.2.1.16). Catalysed by succinate-semialdehyde dehydrogenase / glutarate-semialdehyde dehydrogenase: BIZ42_00275, BIZ42_15845.
  Succinate semialdehyde => Succinate. Succinate semialdehyde + NADP+ + H2O <=> Succinate + NADPH + H+ (R00714, EC 1.2.1.16, 1.2.1.79). Catalysed by succinate-semialdehyde dehydrogenase / glutarate-semialdehyde dehydrogenase: BIZ42_00275, BIZ42_15845.
  3,4-Dihydroxyphenylethyleneglycol <=> 3,4-Dihydroxymandelaldehyde. 3,4-Dihydroxyphenylethyleneglycol + NAD+ <=> 3,4-Dihydroxymandelaldehyde + NADH + H+ (R04880, EC 1.1.1.1). Catalysed by S-(hydroxymethyl)glutathione dehydrogenase / alcohol dehydrogenase: BIZ42_06535; alcohol dehydrogenase, propanol-preferring: BIZ42_09670.

[Modules complete in this genome]
  Tyrosine degradation, tyrosine => homogentisate (M00044)
